Naphthalene degradation in Bacillus subtilis BEST7613
Subsystem of Path2Models BMID000000142671, a genome-scale metabolic model of Bacillus subtilis BEST7613. It holds 2 reactions and 2 genes.
The model assigns no subsystems; reactions are grouped by the KEGG pathway of their KEGG reaction, so a group may be only a fragment of its pathway. Arrows are two-way because the pipeline did not curate directions.

reaction | equation | compartment | EC | gene rule | PMID
1-hydroxymethylnaphthalene:NAD+ oxidoreductase | H(+) + NADH(2-) + 1-naphthaldehyde <=> (1-naphthyl)methanol + NAD(+) | intracellular | 1.1.1.1 | BEST7613_1952 or BEST7613_4196 | -
(2-naphthyl)methanol:NAD+ oxidoreductase | H(+) + NADH(2-) + 2-naphthaldehyde <=> (2-naphthyl)methanol + NAD(+) | intracellular | 1.1.1.1, 1.1.1.90 | BEST7613_1952 or BEST7613_4196 | -

Genes: BEST7613_1952, BEST7613_4196